# Biosynthesis of secondary metabolites - Mycolicibacterium neoaurum VKM Ac-1815D (part 2 of 3)
KEGG pathway mne01110
Organism: Mycolicibacterium neoaurum VKM Ac-1815D (Prokaryotes > Bacteria > Actinomycetota > Mycolicibacterium)
Projected from a reference pathway through KEGG orthologs, so not all of it need apply to this organism.

## Trehalose biosynthesis, D-glucose-1P => trehalose (module M00565, partly present)
Step 6: 1-alpha-D-[(1->4)-alpha-D-Glucosyl](n-1)-alpha-D-glucopyranoside <=> alpha,alpha-Trehalose. 1-alpha-D-[(1->4)-alpha-D-Glucosyl](n-1)-alpha-D-glucopyranoside + H2O <=> alpha,alpha-Trehalose + Maltodextrin (R11256, EC 3.2.1.141). Catalysed by maltooligosyltrehalose trehalohydrolase: D174_13695.

## Pantothenate biosynthesis, valine/L-aspartate => pantothenate (module M00119, partly present)
Step 1: L-Valine <=> 3-Methyl-2-oxobutanoic acid. Reaction R01214 (D174_04695, D174_18040), as in step 5 of module M00019.
Step 2: 3-Methyl-2-oxobutanoic acid <=> 2-Dehydropantoate. 5,10-Methylenetetrahydrofolate + 3-Methyl-2-oxobutanoic acid + H2O <=> Tetrahydrofolate + 2-Dehydropantoate (R01226, EC 2.1.2.11). Catalysed by 3-methyl-2-oxobutanoate hydroxymethyltransferase: D174_18155.
Step 3: 2-Dehydropantoate <=> (R)-Pantoate. Reaction R02472. No gene is listed for this step.
Step 4: New starting compound: L-Aspartate <=> beta-Alanine. L-Aspartate <=> beta-Alanine + CO2 (R00489, EC 4.1.1.11, 4.1.1.15). Catalysed by aspartate 1-decarboxylase: D174_10030, D174_24980; glutamate decarboxylase: D174_07390.
Step 5: (R)-Pantoate + beta-Alanine <=> Pantothenate. ATP + (R)-Pantoate + beta-Alanine <=> AMP + Diphosphate + Pantothenate (R02473, EC 6.3.2.1). Catalysed by pantoate--beta-alanine ligase: D174_24985.

## Phenylalanine biosynthesis, chorismate => phenylpyruvate => phenylalanine (module M00024, partly present)
Step 1: Chorismate <=> Prephenate (R01715, EC 5.4.99.5). Catalysed by chorismate mutase: D174_09890, D174_22545.
Step 2: Prephenate <=> Phenylpyruvate. Prephenate <=> Phenylpyruvate + H2O + CO2 (R01373, EC 4.2.1.51). Catalysed by prephenate dehydratase: D174_00540.
Step 3: Phenylpyruvate <=> L-Phenylalanine. L-Phenylalanine + 2-Oxoglutarate <=> Phenylpyruvate + L-Glutamate (R00694, EC 2.6.1.9). Catalysed by histidinol-phosphate aminotransferase: D174_00230, D174_13910, D174_18205.

## Zeaxanthin biosynthesis, lycopene => beta-carotene => zeaxanthin (module M01045, partly present)
Step 1: Lycopene <=> gamma-Carotene (R05341, EC 5.5.1.19). Catalysed by lycopene beta-cyclase: D174_02725.
Step 2: gamma-Carotene <=> beta-Carotene (R03824, EC 5.5.1.19). Catalysed by lycopene beta-cyclase: D174_02725.
Step 3: beta-Carotene <=> beta-Cryptoxanthin. Reaction R07558. No gene is listed for this step.
Step 4: beta-Cryptoxanthin <=> Zeaxanthin. Reaction R07559. No gene is listed for this step.

## Further reactions
- Obtusifoliol <=> 4alpha-Methyl-5alpha-ergosta-8,14,24(28)-trien-3beta-ol. Obtusifoliol + 3 [Reduced NADPH---hemoprotein reductase] + 3 Oxygen <=> 4alpha-Methyl-5alpha-ergosta-8,14,24(28)-trien-3beta-ol + Formate + 3 [Oxidized NADPH---hemoprotein reductase] + 4 H2O (R05731, EC 1.14.14.154). Catalysed by sterol 14alpha-demethylase: D174_23860.
- Lanosterol <=> 4,4-Dimethyl-5alpha-cholesta-8,14,24-trien-3beta-ol. Lanosterol + 3 [Reduced NADPH---hemoprotein reductase] + 3 Oxygen <=> 4,4-Dimethyl-5alpha-cholesta-8,14,24-trien-3beta-ol + Formate + 3 [Oxidized NADPH---hemoprotein reductase] + 4 H2O (R05640, EC 1.14.14.154). Catalysed by sterol 14alpha-demethylase: D174_23860.
- OPC8-CoA <=> trans-2-Enoyl-OPC8-CoA. OPC8-CoA + FAD <=> trans-2-Enoyl-OPC8-CoA + FADH2 (R07888, EC 1.3.3.6). Catalysed by acyl-CoA oxidase: D174_18625.
- 3-Oxo-OPC8-CoA <=> OPC6-CoA. OPC6-CoA + Acetyl-CoA <=> CoA + 3-Oxo-OPC8-CoA (R07891, EC 2.3.1.16). Catalysed by acetyl-CoA acyltransferase: D174_16345, D174_24510, D174_24600, D174_12700, D174_19895, D174_21220, D174_21665.
- OPC6-CoA <=> trans-2-Enoyl-OPC6-CoA. OPC6-CoA + FAD <=> trans-2-Enoyl-OPC6-CoA + FADH2 (R07892, EC 1.3.3.6). Catalysed by acyl-CoA oxidase: D174_18625.
- 3-Oxo-OPC6-CoA <=> OPC4-CoA. OPC4-CoA + Acetyl-CoA <=> CoA + 3-Oxo-OPC6-CoA (R07895, EC 2.3.1.16). Catalysed by acetyl-CoA acyltransferase: D174_16345, D174_24510, D174_24600, D174_12700, D174_19895, D174_21220, D174_21665.
- OPC4-CoA <=> trans-2-Enoyl-OPC4-CoA. OPC4-CoA + FAD <=> trans-2-Enoyl-OPC4-CoA + FADH2 (R07896, EC 1.3.3.6). Catalysed by acyl-CoA oxidase: D174_18625.
- 3-Oxo-OPC4-CoA <=> (+)-7-Isojasmonic acid CoA. (+)-7-Isojasmonic acid CoA + Acetyl-CoA <=> CoA + 3-Oxo-OPC4-CoA (R07899, EC 2.3.1.16). Catalysed by acetyl-CoA acyltransferase: D174_16345, D174_24510, D174_24600, D174_12700, D174_19895, D174_21220, D174_21665.
- Acetyl-CoA <=> Acetoacetyl-CoA. 2 Acetyl-CoA <=> CoA + Acetoacetyl-CoA (R00238, EC 2.3.1.16, 2.3.1.9). Catalysed by acetyl-CoA C-acetyltransferase: D174_03025, D174_08785, D174_10115, D174_15660, D174_16345, D174_16485, D174_16495, D174_20090, D174_21585, D174_22505, D174_22890, D174_23305, D174_24185, D174_24510, D174_24600; acetyl-CoA acyltransferase: D174_16345, D174_24510, D174_24600, D174_12700, D174_19895, D174_21220, D174_21665.
- Acetoacetyl-CoA + Acetyl-CoA <=> (S)-3-Hydroxy-3-methylglutaryl-CoA. (S)-3-Hydroxy-3-methylglutaryl-CoA + CoA <=> Acetyl-CoA + H2O + Acetoacetyl-CoA (R01978, EC 2.3.3.10). Catalysed by hydroxymethylglutaryl-CoA synthase: D174_16490.
- 5-Methylphenazine-1-carboxylate <=> Pyocyanine. 5-Methylphenazine-1-carboxylate + NADH + Oxygen <=> Pyocyanine + NAD+ + CO2 + H2O (R11346, EC 1.14.13.218). Catalysed by 5-methylphenazine-1-carboxylate 1-monooxygenase: D174_17475.
- 2-Phosphoglycolate <=> Glycolate. 2-Phosphoglycolate + H2O <=> Glycolate + Orthophosphate (R01334, EC 3.1.3.18). Catalysed by phosphoglycolate phosphatase: D174_18210.
- Glycolate + Oxygen <=> Glyoxylate + Hydrogen peroxide (R00475, EC 1.1.3.15). Catalysed by glycolate dehydrogenase FAD-linked subunit: D174_20540.
- Hydrogen peroxide <=> Oxygen. 2 Hydrogen peroxide <=> Oxygen + 2 H2O (R00009, EC 1.11.1.6). Catalysed by catalase: D174_07520, D174_07650.
- Glycine <=> L-Serine. 5,10-Methylenetetrahydrofolate + Glycine + H2O <=> Tetrahydrofolate + L-Serine (R00945, EC 2.1.2.1). Catalysed by glycine hydroxymethyltransferase: D174_21480.
- Glycine <=> Ammonia. Glycine + Tetrahydrofolate + NAD+ <=> 5,10-Methylenetetrahydrofolate + Ammonia + CO2 + NADH + H+ (R01221, EC 1.4.1.27). Catalysed by glycine cleavage system P protein (glycine dehydrogenase): D174_15815; dihydrolipoyl dehydrogenase: D174_05270; glycine cleavage system T protein (aminomethyltransferase): D174_18045; glycine cleavage system H protein: D174_15840.
- 2-Methoxy-6-all-trans-polyprenyl-1,4-benzoquinol <=> 5-Methoxy-2-methyl-3-(all-trans-polyprenyl)benzene-1,4-diol. S-Adenosyl-L-methionine + 2-Methoxy-6-all-trans-polyprenyl-1,4-benzoquinol <=> S-Adenosyl-L-homocysteine + 5-Methoxy-2-methyl-3-(all-trans-polyprenyl)benzene-1,4-diol (R09737, EC 2.1.1.201). Catalysed by demethylmenaquinone methyltransferase / 2-methoxy-6-polyprenyl-1,4-benzoquinol methylase: D174_05990.
- D-Fructose 6-phosphate <=> D-Mannose 6-phosphate. D-Mannose 6-phosphate <=> D-Fructose 6-phosphate (R00772, EC 5.3.1.8). Catalysed by mannose-6-phosphate isomerase: D174_08455.
- D-Mannose 6-phosphate <=> D-Mannose 1-phosphate (R01818, EC 5.4.2.8). Catalysed by phosphomannomutase: D174_08000, manB (D174_08445).
- D-Mannose 1-phosphate <=> GDP-mannose. GTP + D-Mannose 1-phosphate <=> Diphosphate + GDP-mannose (R00885, EC 2.7.7.13). Catalysed by mannose-1-phosphate guanylyltransferase: D174_08410.
- Anthraniloyl-CoA <=> 2-Methylquinolin-4-ol. Anthraniloyl-CoA + 2 Malonyl-CoA <=> 2-Methylquinolin-4-ol + 3 CO2 + 3 CoA (R12049, EC 2.3.1.-). Catalysed by acyl carrier protein: D174_09945, D174_18300.
- Indoleglycerol phosphate <=> Indole. Indoleglycerol phosphate <=> Indole + D-Glyceraldehyde 3-phosphate (R02340, EC 4.2.1.20). Catalysed by tryptophan synthase alpha chain: D174_13995; tryptophan synthase beta chain: D174_13990.
- L-Methionine <=> S-Adenosyl-L-methionine. Orthophosphate + Diphosphate + S-Adenosyl-L-methionine <=> ATP + L-Methionine + H2O (R00177, EC 2.5.1.6). Catalysed by S-adenosylmethionine synthetase: D174_12980.
- L-4-Hydroxyphenylglycine + L-Arginine + L-Serine <=> Nocardicin G. 5 ATP + 3 L-4-Hydroxyphenylglycine + L-Arginine + L-Serine + H2O <=> 5 AMP + 5 Diphosphate + Nocardicin G + L-4-Hydroxyphenylglycyl-L-arginine (R10880). Catalysed by MbtH protein: D174_18775.
- (S)-Hemiketal <=> (S)-DNPA. (S)-Hemiketal <=> (S)-DNPA + H2O (R09308, EC 4.2.1.-). Catalysed by dehydratase: D174_01030.
- delta-Carotene <=> alpha-Carotene (R06962, EC 5.5.1.19). Catalysed by lycopene beta-cyclase: D174_02725.
- Malonyl-CoA <=> 6-Methylsalicylate. Acetyl-CoA + 3 Malonyl-CoA + NADPH + H+ <=> 6-Methylsalicylate + 4 CoA + 3 CO2 + NADP+ + H2O (R07253, EC 2.3.1.165). Catalysed by 6-methylsalicylic acid synthase: D174_18820.
- Fe-coproporphyrin III <=> Heme. Fe-coproporphyrin III + 2 Hydrogen peroxide <=> Heme + 2 CO2 + 4 H2O (R11522, EC 1.3.98.5). Catalysed by hydrogen peroxide-dependent heme synthase: D174_12190.
- L-Arogenate <=> L-Phenylalanine. L-Arogenate <=> L-Phenylalanine + H2O + CO2 (R00691, EC 4.2.1.51). Catalysed by prephenate dehydratase: D174_00540.
- O-Acetyl-L-serine + Hydrogen sulfide <=> L-Cysteine. O-Acetyl-L-serine + Hydrogen sulfide <=> L-Cysteine + Acetate (R00897, EC 2.5.1.47). Catalysed by cysteine synthase: D174_25395.
- Lanosterol <=> 4,4-Dimethyl-5alpha-cholesta-8,14,24-trien-3beta-ol. Lanosterol + 6 Reduced ferredoxin + 6 H+ + 3 Oxygen <=> 4,4-Dimethyl-5alpha-cholesta-8,14,24-trien-3beta-ol + Formate + 6 Oxidized ferredoxin + 4 H2O (R12323, EC 1.14.15.36). Catalysed by sterol 14alpha-demethylase: D174_23860.
- Acyl-carrier protein + Malonyl-CoA <=> Malonyl-[acyl-carrier protein]. Malonyl-CoA + Acyl-carrier protein <=> CoA + Malonyl-[acyl-carrier protein] (R01626, EC 2.3.1.39). Catalysed by [acyl-carrier-protein] S-malonyltransferase: D174_06425, D174_18295.
- Links Long-chain acyl-[acyl-carrier protein] + Malonyl-[acyl-carrier protein] and Acyl-carrier protein + Long-chain 3-oxoacyl-[acyl-carrier protein]. Long-chain acyl-[acyl-carrier protein] + Malonyl-[acyl-carrier protein] <=> Long-chain 3-oxoacyl-[acyl-carrier protein] + CO2 + Acyl-carrier protein (R13258, EC 2.3.1.293). Catalysed by meromycolic acid 3-oxoacyl-[acyl-carrier protein] synthase I: D174_18305.
- Links Very-long-chain acyl-[acyl-carrier protein] + Malonyl-[acyl-carrier protein] and Acyl-carrier protein + Very-long-chain 3-oxoacyl-[acyl-carrier protein]. Very-long-chain acyl-[acyl-carrier protein] + Malonyl-[acyl-carrier protein] <=> Very-long-chain 3-oxoacyl-[acyl-carrier protein] + CO2 + Acyl-carrier protein (R13262, EC 2.3.1.293). Catalysed by meromycolic acid 3-oxoacyl-[acyl-carrier protein] synthase I: D174_18305.
- Ultra-long-chain mono-unsaturated acyl-[acyl-carrier protein] + Malonyl-[acyl-carrier protein] <=> Ultra-long-chain mono-unsaturated 3-oxo-fatty acyl-[acyl-carrier protein]. Ultra-long-chain mono-unsaturated acyl-[acyl-carrier protein] + Malonyl-[acyl-carrier protein] <=> Ultra-long-chain mono-unsaturated 3-oxo-fatty acyl-[acyl-carrier protein] + CO2 + Acyl-carrier protein (R13266, EC 2.3.1.293). Catalysed by meromycolic acid 3-oxoacyl-[acyl-carrier protein] synthase I: D174_18305.
- Ultra-long-chain mono-unsaturated 3-oxo-fatty acyl-[acyl-carrier protein] <=> Ultra-long-chain mono-unsaturated (3R)-3-hydroxyacyl-[acyl-carrier protein]. Ultra-long-chain mono-unsaturated (3R)-3-hydroxyacyl-[acyl-carrier protein] + NADP+ <=> Ultra-long-chain mono-unsaturated 3-oxo-fatty acyl-[acyl-carrier protein] + NADPH + H+ (R13267, EC 1.1.1.-). Catalysed by meromycolic acid 3-oxoacyl-[acyl-carrier protein] reductase: D174_13480.
- Ultra-long-chain mono-unsaturated (3R)-3-hydroxyacyl-[acyl-carrier protein] <=> Ultra-long-chain mono-unsaturated trans-2-enoyl-[acyl-carrier protein]. Ultra-long-chain mono-unsaturated (3R)-3-hydroxyacyl-[acyl-carrier protein] <=> Ultra-long-chain mono-unsaturated trans-2-enoyl-[acyl-carrier protein] + H2O (R13268, EC 4.2.1.-). Catalysed by meromycolic acid (3R)-3-hydroxyacyl-[acyl-carrier protein] dehydratase HadA: D174_06255; meromycolic acid (3R)-3-hydroxyacyl-[acyl-carrier protein] dehydratase HadB: D174_06260; meromycolic acid (3R)-3-hydroxyacyl-[acyl-carrier protein] dehydratase HadAB: D174_01295.
- Ultra-long-chain mono-unsaturated trans-2-enoyl-[acyl-carrier protein] <=> Ultra-long-chain mono-unsaturated acyl-[acyl-carrier protein]. Ultra-long-chain mono-unsaturated acyl-[acyl-carrier protein] + NAD+ <=> Ultra-long-chain mono-unsaturated trans-2-enoyl-[acyl-carrier protein] + NADH + H+ (R13269, EC 1.3.1.118). Catalysed by meromycolic acid enoyl-[acyl-carrier protein] reductase: D174_13485.
- Ultra-long-chain di-unsaturated acyl-[acyl-carrier protein] + Malonyl-[acyl-carrier protein] <=> Ultra-long-chain di-unsaturated 3-oxo-fatty acyl-[acyl-carrier protein]. Ultra-long-chain di-unsaturated acyl-[acyl-carrier protein] + Malonyl-[acyl-carrier protein] <=> Ultra-long-chain di-unsaturated 3-oxo-fatty acyl-[acyl-carrier protein] + CO2 + Acyl-carrier protein (R13270, EC 2.3.1.294). Catalysed by meromycolic acid 3-oxoacyl-[acyl-carrier protein] synthase II: D174_18310.
- Ultra-long-chain di-unsaturated 3-oxo-fatty acyl-[acyl-carrier protein] <=> Ultra-long-chain di-unsaturated (3R)-3-hydroxyacyl-[acyl-carrier protein]. Ultra-long-chain di-unsaturated (3R)-3-hydroxyacyl-[acyl-carrier protein] + NADP+ <=> Ultra-long-chain di-unsaturated 3-oxo-fatty acyl-[acyl-carrier protein] + NADPH + H+ (R13271, EC 1.1.1.-). Catalysed by meromycolic acid 3-oxoacyl-[acyl-carrier protein] reductase: D174_13480.
- Ultra-long-chain di-unsaturated (3R)-3-hydroxyacyl-[acyl-carrier protein] <=> Ultra-long-chain di-unsaturated trans-2-enoyl-[acyl-carrier protein]. Ultra-long-chain di-unsaturated (3R)-3-hydroxyacyl-[acyl-carrier protein] <=> Ultra-long-chain di-unsaturated trans-2-enoyl-[acyl-carrier protein] + H2O (R13272, EC 4.2.1.-). Catalysed by meromycolic acid (3R)-3-hydroxyacyl-[acyl-carrier protein] dehydratase HadB: D174_06260; meromycolic acid (3R)-3-hydroxyacyl-[acyl-carrier protein] dehydratase HadC: D174_06265; meromycolic acid (3R)-3-hydroxyacyl-[acyl-carrier protein] dehydratase HadD: D174_05465.
- Ultra-long-chain di-unsaturated trans-2-enoyl-[acyl-carrier protein] <=> Ultra-long-chain di-unsaturated acyl-[acyl-carrier protein]. Ultra-long-chain di-unsaturated acyl-[acyl-carrier protein] + NAD+ <=> Ultra-long-chain di-unsaturated trans-2-enoyl-[acyl-carrier protein] + NADH + H+ (R13273, EC 1.3.1.118). Catalysed by meromycolic acid enoyl-[acyl-carrier protein] reductase: D174_13485.
- Acetyl-CoA <=> Malonyl-CoA. ATP + Acetyl-CoA + HCO3- <=> ADP + Orthophosphate + Malonyl-CoA (R00742, EC 6.4.1.2). Catalysed by acetyl-CoA carboxylase biotin carboxyl carrier protein: D174_08620; acetyl-CoA/propionyl-CoA/long-chain acyl-CoA carboxylase, biotin carboxylase, biotin carboxyl carrier protein: D174_08230; acetyl-CoA/propionyl-CoA carboxylase carboxyl transferase subunit: D174_18315.
- Acetaldehyde <=> Acetate. Acetaldehyde + NAD+ + H2O <=> Acetate + NADH + H+ (R00710, EC 1.2.1.3). Catalysed by aldehyde dehydrogenase (NAD+): D174_01810, D174_02920, D174_04860, D174_13780, D174_15665, D174_16375, D174_23840.
- Acetate <=> Acetyl-CoA. ATP + Acetate + CoA <=> AMP + Diphosphate + Acetyl-CoA (R00235, EC 6.2.1.1). Catalysed by acetyl-CoA synthetase: D174_23005, D174_25305.
- Propanoyl-CoA + Acetyl-CoA <=> 2-Methylacetoacetyl-CoA. Propanoyl-CoA + Acetyl-CoA <=> CoA + 2-Methylacetoacetyl-CoA (R00927, EC 2.3.1.16). Catalysed by acetyl-CoA acyltransferase: D174_16345, D174_24510, D174_24600, D174_12700, D174_19895, D174_21220, D174_21665.
- cis-beta-D-Glucosyl-2-hydroxycinnamate <=> cis-2-Hydroxycinnamate. cis-beta-D-Glucosyl-2-hydroxycinnamate + H2O <=> cis-2-Hydroxycinnamate + D-Glucose (R04998, EC 3.2.1.21). Catalysed by beta-glucosidase: D174_11265.
- Acetaldehyde <=> Acetate. Acetaldehyde + NADP+ + H2O <=> Acetate + NADPH + H+ (R00711, EC 1.2.1.-). Catalysed by aldehyde dehydrogenase: D174_07185.
- Malonyl-CoA <=> Dodecanoyl-[acyl-carrier protein]. Malonyl-CoA + Acetyl-CoA <=> Dodecanoyl-[acyl-carrier protein] (R11671). Catalysed by 3-oxoacyl-[acyl-carrier protein] reductase: fabG (D174_03020), D174_03370, D174_04740, D174_10110, D174_11845, D174_16530, D174_16835, D174_21435; [acyl-carrier-protein] S-malonyltransferase: D174_06425, D174_18295.
- Pyruvate <=> Phosphoenolpyruvate. ATP + Pyruvate <=> ADP + Phosphoenolpyruvate (R00200, EC 2.7.1.40). Catalysed by pyruvate kinase: D174_17625.
- Pyruvate <=> Acetyl-CoA. Pyruvate + CoA + NAD+ <=> Acetyl-CoA + CO2 + NADH + H+ (R00209, EC 1.2.1.104). Catalysed by pyruvate dehydrogenase E1 component: D174_18285, D174_22020; dihydrolipoyl dehydrogenase: D174_05270; pyruvate dehydrogenase E2 component (dihydrolipoyllysine-residue acetyltransferase): D174_18070.
- Pyruvate <=> Acetyl-CoA. 2 Reduced ferredoxin + Acetyl-CoA + CO2 + 2 H+ <=> 2 Oxidized ferredoxin + Pyruvate + CoA (R01196, EC 1.2.7.11). Catalysed by 2-oxoglutarate/2-oxoacid ferredoxin oxidoreductase subunit alpha: D174_19255; 2-oxoglutarate/2-oxoacid ferredoxin oxidoreductase subunit beta: D174_19250.
- Oxaloacetate <=> Phosphoenolpyruvate. GTP + Oxaloacetate <=> GDP + Phosphoenolpyruvate + CO2 (R00431, EC 4.1.1.32). Catalysed by phosphoenolpyruvate carboxykinase (GTP): D174_02810.
- Oxaloacetate <=> Phosphoenolpyruvate. ITP + Oxaloacetate <=> IDP + Phosphoenolpyruvate + CO2 (R00726, EC 4.1.1.32). Catalysed by phosphoenolpyruvate carboxykinase (GTP): D174_02810.
- Sinapyl alcohol <=> Syringyl lignin (R03919, EC 1.11.1.21). Catalysed by catalase-peroxidase: D174_01980, D174_15090.
- Dopamine <=> 3,4-Dihydroxyphenylacetaldehyde. Dopamine + H2O + Oxygen <=> 3,4-Dihydroxyphenylacetaldehyde + Ammonia + Hydrogen peroxide (R04300, EC 1.4.3.21, 1.4.3.4). Catalysed by monoamine oxidase: D174_09385; primary-amine oxidase: D174_26550.
- L-Tyrosine <=> 3-(4-Hydroxyphenyl)pyruvate. L-Tyrosine + 2-Oxoglutarate <=> 3-(4-Hydroxyphenyl)pyruvate + L-Glutamate (R00734, EC 2.6.1.9). Catalysed by histidinol-phosphate aminotransferase: D174_00230, D174_13910, D174_18205.
- Coniferyl alcohol <=> Guaiacyl lignin (R02596, EC 1.11.1.21). Catalysed by catalase-peroxidase: D174_01980, D174_15090.
- 4-Coumaryl alcohol <=> p-Hydroxyphenyl lignin (R04007, EC 1.11.1.21). Catalysed by catalase-peroxidase: D174_01980, D174_15090.
- all-trans-Neurosporene <=> beta-Zeacarotene (R04801, EC 5.5.1.19). Catalysed by lycopene beta-cyclase: D174_02725.
- Isopentenyl diphosphate + Geranyl diphosphate <=> 2-cis,6-trans-Farnesyl diphosphate. Geranyl diphosphate + Isopentenyl diphosphate <=> 2-cis,6-trans-Farnesyl diphosphate + Diphosphate (R08528, EC 2.5.1.68). Catalysed by short-chain Z-isoprenyl diphosphate synthase: D174_21505.
- 2-cis,6-trans-Farnesyl diphosphate <=> trans,octacis-Decaprenyl diphosphate. 2-cis,6-trans-Farnesyl diphosphate + 7 Isopentenyl diphosphate <=> trans,octacis-Decaprenyl diphosphate + 7 Diphosphate (R09244, EC 2.5.1.86). Catalysed by trans,polycis-decaprenyl diphosphate synthase: D174_18705.
- Dimethylallyl diphosphate <=> tRNA containing 6-isopentenyladenosine. Dimethylallyl diphosphate + tRNA adenine <=> Diphosphate + tRNA containing 6-isopentenyladenosine (R01122, EC 2.5.1.75). Catalysed by tRNA dimethylallyltransferase: D174_11905.
- Dimethylallyl diphosphate <=> 1-Hydroxy-2-methyl-2-butenyl 4-diphosphate. Dimethylallyl diphosphate + 2 Oxidized ferredoxin + H2O <=> 1-Hydroxy-2-methyl-2-butenyl 4-diphosphate + 2 Reduced ferredoxin + 2 H+ (R08210, EC 1.17.7.4). Catalysed by 4-hydroxy-3-methylbut-2-en-1-yl diphosphate reductase: D174_21400.
- Menaquinone <=> Menaquinol. Menaquinone + H+ + NADH <=> Menaquinol + NAD+ (R02964, EC 1.6.5.2). Catalysed by NAD(P)H dehydrogenase (quinone): D174_14190.
- Phenazine-1-carboxylate <=> 1-Hydroxyphenazine. Phenazine-1-carboxylate + NADH + Oxygen + H+ <=> 1-Hydroxyphenazine + NAD+ + CO2 + H2O (R11578, EC 1.14.13.218). Catalysed by 5-methylphenazine-1-carboxylate 1-monooxygenase: D174_17475.
- 2,3-Dihydroxybenzoate <=> Enterochelin. 6 ATP + 3 2,3-Dihydroxybenzoate + 3 L-Serine <=> Enterochelin + 6 AMP + 6 Diphosphate (R07644, EC 6.3.2.14). Catalysed by enterobactin synthetase component D / holo-[acyl-carrier protein] synthase: D174_11585.
- Phylloquinol <=> Phylloquinone. Phylloquinone + NADH + H+ <=> Phylloquinol + NAD+ (R03816, EC 1.6.5.2). Catalysed by NAD(P)H dehydrogenase (quinone): D174_14190.
- Diacetyl <=> (S)-Acetoin. Diacetyl + NADH + H+ <=> (S)-Acetoin + NAD+ (R09078, EC 1.1.1.304). Catalysed by meso-butanediol dehydrogenase / (S,S)-butanediol dehydrogenase / diacetyl reductase: D174_01065, D174_13320; meso-butanediol dehydrogenase / (S,S)-butanediol dehydrogenase / diacetyl reductase: D174_18410.
- L-Valine <=> 3-Methyl-2-oxobutanoic acid. L-Valine + Pyruvate <=> 3-Methyl-2-oxobutanoic acid + L-Alanine (R01215, EC 2.6.1.66). Catalysed by alanine-synthesizing transaminase: D174_04330.
- 2-Oxoglutarate <=> Succinyl-CoA. 2 Reduced ferredoxin + Succinyl-CoA + CO2 + 2 H+ <=> 2 Oxidized ferredoxin + 2-Oxoglutarate + CoA (R01197, EC 1.2.7.11, 1.2.7.3). Catalysed by 2-oxoglutarate/2-oxoacid ferredoxin oxidoreductase subunit alpha: D174_19255; 2-oxoglutarate/2-oxoacid ferredoxin oxidoreductase subunit beta: D174_19250.
- 2-Oxoglutarate <=> Succinyl-CoA. 2-Oxoglutarate + CoA + NAD+ <=> Succinyl-CoA + CO2 + NADH + H+ (R08549, EC 1.2.1.105). Catalysed by dihydrolipoyl dehydrogenase: D174_05270; 2-oxoglutarate dehydrogenase E2 component (dihydrolipoamide succinyltransferase): D174_22015; multifunctional 2-oxoglutarate metabolism enzyme: kgd (D174_20615).
- L-Glutamate <=> 2-Oxoglutarate. 2 L-Glutamate + NADP+ <=> L-Glutamine + 2-Oxoglutarate + NADPH + H+ (R00114, EC 1.4.1.13). Catalysed by glutamate synthase (NADPH) large chain: D174_00675, D174_10195, D174_17635; glutamate synthase (NADPH) small chain: gltD (D174_00670), gltD (D174_17630).
- L-Glutamate <=> L-Glutamyl 5-phosphate. ATP + L-Glutamate <=> ADP + L-Glutamyl 5-phosphate (R00239, EC 2.7.2.11). Catalysed by glutamate 5-kinase: D174_19145.
- L-Glutamate <=> N-Acetyl-L-glutamate. Acetyl-CoA + L-Glutamate <=> CoA + N-Acetyl-L-glutamate (R00259, EC 2.3.1.1). Catalysed by amino-acid N-acetyltransferase: D174_11775; glutamate N-acetyltransferase / amino-acid N-acetyltransferase: D174_17225; N-acetylglutamate synthase: D174_05010.
- N-Acetyl-L-glutamate <=> N-Acetyl-L-glutamate 5-phosphate. ATP + N-Acetyl-L-glutamate <=> ADP + N-Acetyl-L-glutamate 5-phosphate (R02649, EC 2.7.2.8). Catalysed by acetylglutamate kinase: D174_17220.
- L-Glutamate + L-Aspartate 4-semialdehyde <=> 2-Oxoglutarate + L-2,4-Diaminobutanoate (R06977, EC 2.6.1.76). Catalysed by diaminobutyrate-2-oxoglutarate transaminase: D174_14280.
- Uroporphyrinogen I <=> Coproporphyrinogen I. Uroporphyrinogen I <=> Coproporphyrinogen I + 4 CO2 (R04972, EC 4.1.1.37). Catalysed by uroporphyrinogen decarboxylase: D174_12180.
- Coproporphyrinogen III <=> Coproporphyrin III. Coproporphyrinogen III + 3 Oxygen <=> Coproporphyrin III + 3 Hydrogen peroxide (R04178, EC 1.3.3.15). Catalysed by protoporphyrinogen/coproporphyrinogen III oxidase: D174_16320, D174_26415.
- Protoporphyrin <=> Magnesium protoporphyrin. ATP + Protoporphyrin + Magnesium cation + H2O <=> ADP + Orthophosphate + Magnesium protoporphyrin + 2 H+ (R03877, EC 6.6.1.1). Catalysed by magnesium chelatase subunit D: D174_11400; magnesium chelatase subunit I: D174_22465.
- Heme <=> Heme O. Heme + H2O + trans,trans-Farnesyl diphosphate <=> Heme O + Diphosphate (R07411, EC 2.5.1.141). Catalysed by heme o synthase: D174_13270.
- Heme O <=> Heme A. Heme O + H2O + 2 Acceptor <=> Heme A + 2 Reduced acceptor (R07412, EC 1.17.99.9). Catalysed by heme a synthase: D174_13345.
- Heme <=> Biliverdin-IX-delta. Heme + 3 Reduced acceptor + 3 Oxygen <=> Biliverdin-IX-delta + CO + Fe2+ + 3 Acceptor + 3 H2O (R11816, EC 1.14.99.58). Catalysed by heme oxygenase (biliverdin-IX-beta and delta-forming): D174_00840.
- 3-Phospho-D-glycerate <=> 3-Phospho-D-glyceroyl phosphate. ATP + 3-Phospho-D-glycerate <=> ADP + 3-Phospho-D-glyceroyl phosphate (R01512, EC 2.7.2.3). Catalysed by phosphoglycerate kinase: pgk (D174_13205).
- 3-Phospho-D-glycerate <=> 3-Phosphonooxypyruvate. 3-Phospho-D-glycerate + NAD+ <=> 3-Phosphonooxypyruvate + NADH + H+ (R01513, EC 1.1.1.95). Catalysed by D-3-phosphoglycerate dehydrogenase / 2-oxoglutarate reductase: D174_10635.
- L-Serine <=> Pyruvate. L-Serine <=> Pyruvate + Ammonia (R00220, EC 4.3.1.19). Catalysed by threonine dehydratase: D174_01300, D174_13690, D174_15440.
- L-Serine <=> O-Phospho-L-serine. O-Phospho-L-serine + H2O <=> L-Serine + Orthophosphate (R00582, EC 3.1.3.3). Catalysed by phosphoserine phosphatase: D174_10390.
- O-Phospho-L-serine <=> 3-Phosphonooxypyruvate. O-Phospho-L-serine + 2-Oxoglutarate <=> 3-Phosphonooxypyruvate + L-Glutamate (R04173, EC 2.6.1.52). Catalysed by phosphoserine aminotransferase: D174_23125.
- L-Serine <=> L-Cysteine. L-Serine + Hydrogen sulfide <=> L-Cysteine + H2O (R00891, EC 4.2.1.22). Catalysed by cystathionine beta-synthase: D174_21570.
- L-Serine <=> L-Cystathionine. L-Serine + L-Homocysteine <=> L-Cystathionine + H2O (R01290, EC 4.2.1.22). Catalysed by cystathionine beta-synthase: D174_21570.
- L-Cystathionine <=> L-Cysteine. L-Cystathionine + H2O <=> L-Cysteine + Ammonia + 2-Oxobutanoate (R01001, EC 4.4.1.1). Catalysed by cystathionine gamma-lyase: D174_10735.
- L-Homocysteine <=> L-Methionine. 5-Methyltetrahydrofolate + L-Homocysteine <=> Tetrahydrofolate + L-Methionine (R00946, EC 2.1.1.13). Catalysed by 5-methyltetrahydrofolate--homocysteine methyltransferase: D174_14125.
- 2-(2'-Methylthio)ethylmalic acid <=> 3-(2'-Methylthio)ethylmalic acid (R08620, EC 4.2.1.170). Catalysed by 3-isopropylmalate/(R)-2-methylmalate dehydratase large subunit: D174_10700.
- 2-Oxo-5-methylthiopentanoic acid <=> Homomethionine. 2-Oxo-5-methylthiopentanoic acid + L-Amino acid <=> Homomethionine + 2-Oxo acid (R08622, EC 2.6.1.-). Catalysed by branched-chain amino acid aminotransferase: D174_04695, D174_18040.
- L-Homocysteine <=> L-Methionine. 5-Methyltetrahydropteroyltri-L-glutamate + L-Homocysteine <=> Tetrahydropteroyltri-L-glutamate + L-Methionine (R04405, EC 2.1.1.14). Catalysed by 5-methyltetrahydropteroyltriglutamate--homocysteine methyltransferase: D174_03945.
- D-Glycerate <=> 2-Phospho-D-glycerate. D-Glycerate + ATP <=> 2-Phospho-D-glycerate + ADP (R08572, EC 2.7.1.165). Catalysed by glycerate 2-kinase: D174_11515, D174_12800, D174_18005.
- 2-Phospho-D-glycerate <=> Phosphoenolpyruvate. 2-Phospho-D-glycerate <=> Phosphoenolpyruvate + H2O (R00658, EC 4.2.1.11). Catalysed by enolase 1/2/3: D174_21975.
- 2-Phospho-D-glycerate <=> 3-Phospho-D-glycerate (R01518, EC 5.4.2.11). Catalysed by 2,3-bisphosphoglycerate-dependent phosphoglycerate mutase: gpmA (D174_05400).
- Ammonia <=> L-Glutamine. L-Glutamine + H2O <=> L-Glutamate + Ammonia (R00256, EC 3.5.1.2, 6.3.5.5). Catalysed by glutaminase: D174_20115; carbamoyl-phosphate synthase large subunit: carB; carbamoyl-phosphate synthase small subunit: D174_12945; phosphoribosylformylglycinamidine synthase subunit PurQ / glutaminase: D174_23705.
- L-Proline <=> (S)-1-Pyrroline-5-carboxylate. L-Proline + NAD+ <=> (S)-1-Pyrroline-5-carboxylate + NADH + H+ (R01248, EC 1.5.1.2). Catalysed by pyrroline-5-carboxylate reductase: D174_05440.
- L-Proline <=> (S)-1-Pyrroline-5-carboxylate. L-Proline + NADP+ <=> (S)-1-Pyrroline-5-carboxylate + NADPH + H+ (R01251, EC 1.5.1.2). Catalysed by pyrroline-5-carboxylate reductase: D174_05440.
- L-Proline <=> (S)-1-Pyrroline-5-carboxylate. L-Proline + Quinone <=> (S)-1-Pyrroline-5-carboxylate + Hydroquinone (R01253, EC 1.5.5.2). Catalysed by proline dehydrogenase: D174_20860.
- ATP + Glycerol <=> ADP + sn-Glycerol 3-phosphate (R00847, EC 2.7.1.30). Catalysed by glycerol kinase: glpK (D174_07190).
- Links sn-Glycerol 3-phosphate and Glycerol. sn-Glycerol 3-phosphate + H2O <=> Glycerol + Orthophosphate (R00841, EC 3.1.3.21). Catalysed by glycerol-1-phosphatase: D174_26690.
- Links 1-Acylglycerol and Glycerol. 1-Acylglycerol + H2O <=> Glycerol + Fatty acid (R01351, EC 3.1.1.23). Catalysed by acylglycerol lipase: D174_01495.
- Links D-Glyceraldehyde and D-Glycerate. D-Glyceraldehyde + NAD+ + H2O <=> D-Glycerate + NADH + H+ (R01752, EC 1.2.1.3). Catalysed by aldehyde dehydrogenase (NAD+): D174_01810, D174_02920, D174_04860, D174_13780, D174_15665, D174_16375, D174_23840.
- CDP-diacylglycerol <=> Phosphatidylserine. CDP-diacylglycerol + L-Serine <=> CMP + Phosphatidylserine (R01800, EC 2.7.8.8). Catalysed by CDP-diacylglycerol---serine O-phosphatidyltransferase: D174_05085.
- Phosphatidylserine <=> Phosphatidylethanolamine. Phosphatidylserine <=> Phosphatidylethanolamine + CO2 (R02055, EC 4.1.1.65). Catalysed by phosphatidylserine decarboxylase: D174_05090.
- Phosphatidate <=> CDP-diacylglycerol. CTP + Phosphatidate <=> Diphosphate + CDP-diacylglycerol (R01799, EC 2.7.7.41). Catalysed by phosphatidate cytidylyltransferase: D174_11250.
- Phosphatidate <=> 1-Acyl-sn-glycerol 3-phosphate. Phosphatidate + CoA <=> 1-Acyl-sn-glycerol 3-phosphate + Acyl-CoA (R02241, EC 2.3.1.51). Catalysed by 1-acyl-sn-glycerol-3-phosphate acyltransferase: D174_17880.
- 1,2-Diacyl-sn-glycerol <=> Phosphatidate. ATP + 1,2-Diacyl-sn-glycerol <=> ADP + Phosphatidate (R02240, EC 2.7.1.107). Catalysed by diacylglycerol kinase (ATP): D174_18345.
- Links Triacylglycerol and 1,2-Diacyl-sn-glycerol. Triacylglycerol + CoA <=> 1,2-Diacyl-sn-glycerol + Acyl-CoA (R02251, EC 2.3.1.20). Catalysed by wax synthase / diacylglycerol O-acyltransferase: D174_02870, D174_08550, D174_15265, D174_18150, D174_19635, D174_24030; diacylglycerol O-acyltransferase / trehalose O-mycolyltransferase / mycolyltransferase Ag85: D174_00440, D174_00445, D174_09585, D174_11475, D174_15260, D174_15615.
- ADP <=> ATP. ATP + NDP <=> ADP + Nucleoside triphosphate (R00331, EC 2.7.4.6). Catalysed by nucleoside-diphosphate kinase: D174_19175.
- L-Ornithine <=> L-Glutamate 5-semialdehyde. L-Ornithine + 2-Oxoglutarate <=> L-Glutamate 5-semialdehyde + L-Glutamate (R00667, EC 2.6.1.13). Catalysed by ornithine--oxo-acid transaminase: rocD (D174_06560).
- L-Glutamate 5-semialdehyde <=> L-Glutamyl 5-phosphate. L-Glutamate 5-semialdehyde + Orthophosphate + NADP+ <=> L-Glutamyl 5-phosphate + NADPH + H+ (R03313, EC 1.2.1.41). Catalysed by glutamate-5-semialdehyde dehydrogenase: proA (D174_19100).
- N-Acetyl-L-glutamate 5-semialdehyde <=> N-Acetyl-L-glutamate 5-phosphate. N-Acetyl-L-glutamate 5-semialdehyde + Orthophosphate + NADP+ <=> N-Acetyl-L-glutamate 5-phosphate + NADPH + H+ (R03443, EC 1.2.1.38). Catalysed by N-acetyl-gamma-glutamyl-phosphate reductase: D174_17230.
- N-Methylputrescine <=> 1-Methylpyrrolinium. N-Methylputrescine + Oxygen + H+ <=> 1-Methylpyrrolinium + Hydrogen peroxide + Ammonia (R04027, EC 1.4.3.21). Catalysed by primary-amine oxidase: D174_26550.
- S-Adenosylmethioninamine + Putrescine <=> Spermidine. S-Adenosylmethioninamine + Putrescine <=> 5'-Methylthioadenosine + Spermidine (R01920, EC 2.5.1.16). Catalysed by spermidine synthase: D174_10535.
- sn-Glycerol 3-phosphate <=> Glycerone phosphate. sn-Glycerol 3-phosphate + NAD+ <=> Glycerone phosphate + NADH + H+ (R00842, EC 1.1.1.94). Catalysed by glycerol-3-phosphate dehydrogenase (NAD(P)+): D174_06060, D174_10730.
